A KEGG organism pathway
Organism: Haemophilus influenzae PittGG (nontypeable) (Prokaryotes > Bacteria > other Gammaproteobacteria > Haemophilus)
Genes are placed on KEGG's reference pathway by orthology. The organism may not use every step.
Only part of this genome's gene assignments is listed here.

## Genes
* CGSHiGG_02330: oligoribonuclease [K02851; EC 2.7.8.33, 2.7.8.35]

The pathway described above: O-Antigen repeat unit biosynthesis - Haemophilus influenzae PittGG (nontypeable)
KEGG pathway hiq00542
Class: Metabolism > Glycan biosynthesis and metabolism
